Cardiolipin Biosynthesis CL(18:2(9Z,12Z)/22:6(4Z,7Z,10Z,13Z,16Z,19Z)/14:0/22:5(4Z,7Z,10Z,13Z,16Z)) (SMP0255732)

Organism: Homo sapiens
Category: Metabolic

Description
Cardiolipin (CL) is an important component of the inner mitochondrial membrane where it constitutes about 20% of the total lipid composition. It is essential for the optimal function of numerous enzymes that are involved in mitochondrial energy metabolism (Wikipedia). Cardiolipin biosynthesis occurs mainly in the mitochondria, but there also exists an alternative synthesis route for CDP-diacylglycerol that takes place in the endoplasmic reticulum. This second route may supplement this pathway. All membrane-localized enzymes are coloured dark green in the image. First, dihydroxyacetone phosphate (or glycerone phosphate) from glycolysis is used by the cytosolic enzyme glycerol-3-phosphate dehydrogenase [NAD(+)] to synthesize sn-glycerol 3-phosphate. Second, the mitochondrial outer membrane enzyme glycerol-3-phosphate acyltransferase esterifies an acyl-group to the sn-1 position of sn-glycerol 3-phosphate to form 1-acyl-sn-glycerol 3-phosphate (lysophosphatidic acid or LPA). Third, the enzyme 1-acyl-sn-glycerol-3-phosphate acyltransferase converts LPA into phosphatidic acid (PA or 1,2-diacyl-sn-glycerol 3-phosphate) by esterifying an acyl-group to the sn-2 position of the glycerol backbone. PA is then transferred to the inner mitochondrial membrane to continue cardiolipin synthesis. Fourth, magnesium-dependent phosphatidate cytidylyltransferase catalyzes the conversion of PA into CDP-diacylglycerol. Fifth, CDP-diacylglycerol--glycerol-3-phosphate 3-phosphatidyltransferase synthesizes phosphatidylglycerophosphate (PGP). Sixth, phosphatidylglycerophosphatase and protein-tyrosine phosphatase dephosphorylates PGP to form phosphatidylglycerol (PG). Last, cardiolipin synthase catalyzes the synthesis of cardiolipin by transferring a phosphatidyl group from a second CDP-diacylglycerol to PG. It requires a divalent metal cation cofactor.

Proteins
Glycerol-3-phosphate dehydrogenase [NAD(+)], cytoplasmic (GPD1, P21695); 1-Acyl-sn-glycerol-3-phosphate acyltransferase epsilon (AGPAT5, Q9NUQ2); Phosphatidate cytidylyltransferase 2 (CDS2, O95674); CDP-diacylglycerol--glycerol-3-phosphate 3-phosphatidyltransferase, mitochondrial (PGS1, Q32NB8); Phosphatidylglycerophosphatase and protein-tyrosine phosphatase 1 (PTPMT1, Q8WUK0); Cardiolipin synthase (CRLS1, Q9UJA2); Glycerol-3-phosphate acyltransferase

Genes in the diagram
GPAM

Metabolites
CDP-DG(18:2(9Z,12Z)/22:6(4Z,7Z,10Z,13Z,16Z,19Z)); Coenzyme A; Cytidine monophosphate; Cytidine triphosphate; Dihydroxyacetone phosphate; Docosahexaenoyl-CoA; Glycerol 3-phosphate; Hydrogen Ion; Linoleoyl-CoA; LysoPA(18:2(9Z,12Z)/0:0); NAD; NADH; PA(18:2(9Z,12Z)/22:6(4Z,7Z,10Z,13Z,16Z,19Z)); PG(16:0/16:0); PGP(18:2(9Z,12Z)/22:6(4Z,7Z,10Z,13Z,16Z,19Z)); Phosphate; Pyrophosphate; Water

Reactions among these elements
1. Dihydroxyacetone phosphate + NADH => Glycerol 3-phosphate + NAD; catalyst: Glycerol-3-phosphate dehydrogenase [NAD(+)], cytoplasmic (GPD1)
2. Linoleoyl-CoA + Glycerol 3-phosphate => Coenzyme A + LysoPA(18:2(9Z,12Z)/0:0); catalyst: Glycerol-3-phosphate acyltransferase (GPAM), glycerol-3-phosphate acyltransferase
3. LysoPA(18:2(9Z,12Z)/0:0) + Docosahexaenoyl-CoA => PA(18:2(9Z,12Z)/22:6(4Z,7Z,10Z,13Z,16Z,19Z)) + Coenzyme A; catalyst: 1-Acyl-sn-glycerol-3-phosphate acyltransferase epsilon (AGPAT5)
4. Cytidine triphosphate + PA(18:2(9Z,12Z)/22:6(4Z,7Z,10Z,13Z,16Z,19Z)) => Pyrophosphate + CDP-DG(18:2(9Z,12Z)/22:6(4Z,7Z,10Z,13Z,16Z,19Z)); catalyst: Phosphatidate cytidylyltransferase 2 (CDS2)
5. CDP-DG(18:2(9Z,12Z)/22:6(4Z,7Z,10Z,13Z,16Z,19Z)) + Glycerol 3-phosphate => PGP(18:2(9Z,12Z)/22:6(4Z,7Z,10Z,13Z,16Z,19Z)) + Cytidine monophosphate; catalyst: CDP-diacylglycerol--glycerol-3-phosphate 3-phosphatidyltransferase, mitochondrial (PGS1)

References
PMID 16678169, PMID 21173190, PMID 22409430, PMID 18238778, PMID 24549054, PMID 7772607, PMID 14702039, PMID 17974005